# Phosphatidylethanolamine Biosynthesis PE(22:1(13Z)/22:0) (SMP0131596, PW133264)

Organism: Mus musculus
Category: Metabolite Pathway / Metabolic
Propagated by homology from PW016556

## Description
Phosphatidylethanolamines (PE) are a class of phospholipids that incorporate a phosphoric acid headgroup into a diacylglycerol backbone. They are the second most abundant phospholipid in eukaryotic cell membranes, and contrary to phosphatidylcholine, it is concentrated with phosphatidylserine in the cell membrane's inner leaflet. In Homo sapiens, there exist two phosphatidylethanolamine biosynthesis pathways. In the visualization, all enzymes that are dark green in colour are membrane-localized. The first pathway synthesizes phosphatidylethanolamine from ethanolamine via the Kennedy pathway. First, the cytosol-localized enzyme choline/ethanolamine kinase catalyzes the conversion of choline into phosphocholine. Second, choline-phosphate cytidylyltransferase, localized to the endoplasmic reticulum membrane, catalyzes the conversion of phosphocholine to CDP-choline. Last, choline/ethanolaminephosphotransferase catalyzes phosphatidylcholine biosynthesis from CDP-choline. It requires either magnesium or manganese ions as cofactors. Phosphatidylethanolamine is also synthesized from phosphatidylserine at the mitochondrial inner membrane by phosphatidylserine decarboxylase. Phosphatidylserine, itself, is synthesized using a base-exchange reaction with phosphatidylcholine. This reaction is catalyzed by phosphatidylserine synthase which is located in the endoplasmic reticulum membrane.

## Proteins
Ethanolamine-phosphate cytidylyltransferase (Pcyt2, Q922E4)

## Metabolites
Adenosine diphosphate; Adenosine triphosphate; Carbon dioxide; CDP-ethanolamine; Choline; Cytidine monophosphate; Cytidine triphosphate; DG(22:1(13Z)/22:0/0:0); Ethanolamine; Hydrogen Ion; L-Serine; O-Phosphoethanolamine; PC(22:1(13Z)/22:0); PE(22:1(13Z)/22:0); Phosphatidylcholine; PS(22:1(13Z)/22:0); Pyrophosphate

## Reactions among these elements
1. Ethanolamine + Adenosine triphosphate => O-Phosphoethanolamine + Adenosine diphosphate + Hydrogen Ion; enzyme: Choline/ethanolamine kinase (Chka)
2. Cytidine triphosphate + O-Phosphoethanolamine => Pyrophosphate + CDP-ethanolamine; enzyme: Ethanolamine-phosphate cytidylyltransferase (Pcyt2)
3. CDP-ethanolamine + DG(22:1(13Z)/22:0/0:0) => Cytidine monophosphate + PE(22:1(13Z)/22:0); enzyme: Choline/ethanolaminephosphotransferase
4. PC(22:1(13Z)/22:0) + L-Serine => Choline + PS(22:1(13Z)/22:0); enzyme: Phosphatidylserine synthase
5. PS(22:1(13Z)/22:0) => PE(22:1(13Z)/22:0) + Carbon dioxide; enzyme: Phosphatidylserine decarboxylase

## References
PMID 9714798, PMID 10706593, PMID 19468303, PMID 15489334, PMID 21183079, PMID 9516423, PMID 1614